Recon3D (draeger-lab/ModelPolisher), a genome-scale metabolic model of Homo sapiens: subsystems with one or two reactions

- H+ + NADH + 2 Aquacob(III)Alamin → 2 H2O + NAD+ + 2 Cob(Ii)Alamin in the cytosol. NADH:Cob (III)Alamine Oxidoreductase (EC 1.16.1.3), no gene assigned. PMID 14633777.
Subsystem: Vitamin B12 metabolism

- H2O + Cocaine → H+ + Benzoate + Ecgoninium Methyl Ester in the endoplasmic reticulum. Carboxylesterase (Cocaine), Endoplasmatic Reticulum (EC 3.1.1.1), encoded by CES2. PMID 9169443.
Subsystem: Alkaloid synthesis

- H+ + Uridine-5'-Diphosphate-Glucuronate → CO2 + Uridine-5'-Diphosphate-Alpha-D-Xylose in the Golgi apparatus. UDP-D-Glucuronate Decarboxylase, Golgi Apparatus (EC 4.1.1.35), encoded by UXS1. PMID 11877387, 4293108, 8496172.
Subsystem: Nucleotide sugar metabolism

- CoA + ATP + Benzoate → AMP + Diphosphate + Benzoyl Coenzyme A in the mitochondrion. Benzoyl Coenzyme A Formation, no gene assigned. PMID 20849615, 23342949. AH: Hippurate biosynthesis from benzoic acid via benzoyl-CoA takes place in the mitochondrial of the liver and the renal cortex. Hippurate is a common mammalian-microbial co-metabolite.
- Glycine + Benzoyl Coenzyme A → H+ + CoA + N-Benzoylglycinate in the mitochondrion. Hippurate (Benzoylglycinate) Formation, no gene assigned. PMID 20849615, 23342949. AH: Hippurate biosynthesis from benzoic acid via benzoyl-CoA takes place in the mitochondrial of the liver and the renal cortex. Hippurate is a common mammalian-microbial co-metabolite.
Subsystem: Hippurate metabolism

- H2O + ATP → H+ + AMP + Diphosphate in the mitochondrion. Nucleoside-Triphosphate Diphosphatase (EC 3.6.1.19), encoded by ITPA.
Subsystem: Nucleotide metabolism

- H+ + NADH + Lipoate ⇌ NAD+ + Dihydrolipoamide in the cytosol. Dihydrolipoyl Dehydrogenase (EC 1.8.1.4), encoded by DLD.
Subsystem: Lipoate metabolism